Membrane Lipid Metabolism in an organism or community that the file does not name
Subsystem of iAsp (maureencarey/paradigm), a genome-scale metabolic model of an organism or community that the file does not name. It holds 8 reactions.
The model file names no subsystems; reactions are grouped by the subsystem or pathway that their identifiers have in BiGG, VMH, KEGG or MetaCyc, so a group may be only a fragment of its pathway.

1. 3-hydroxyacyl-CoA dehydrogenase (3-oxodecanoyl-CoA) (HACD4), EC 1.1.1.211, 1.1.1.35
   3-Oxodecanoyl-CoA + H+ + Nicotinamide adenine dinucleotide - reduced → (S)-3-Hydroxydecanoyl-CoA + Nicotinamide adenine dinucleotide  (cytoplasm)
   Rhea 31187, 31188; KEGG R04743; MetaNetX MNXR100545

2. 3-hydroxyacyl-CoA dehydrogenase (3-oxododecanoyl-CoA) (HACD5), EC 1.1.1.211, 1.1.1.35
   3-Oxododecanoyl-CoA + H+ + Nicotinamide adenine dinucleotide - reduced → (S)-3-Hydroxydodecanoyl-CoA + Nicotinamide adenine dinucleotide  (cytoplasm)
   Rhea 31179, 31182; KEGG R04741; MetaNetX MNXR100546

3. 3-hydroxyacyl-CoA dehydrogenase (3-oxohexadecanoyl-CoA) (HACD7), EC 1.1.1.211, 1.1.1.35
   3-Oxohexadecanoyl-CoA + H+ + Nicotinamide adenine dinucleotide - reduced → (S)-3-Hydroxyhexadecanoyl-CoA + Nicotinamide adenine dinucleotide  (cytoplasm)
   Rhea 31159, 31162; KEGG R04737; MetaNetX MNXR100548

4. 3-hydroxyacyl-CoA dehydrogenase (3-oxotetradecanoyl-CoA) (HACD6), EC 1.1.1.211, 1.1.1.35
   3-Oxotetradecanoyl-CoA + H+ + Nicotinamide adenine dinucleotide - reduced → (S)-3-Hydroxytetradecanoyl-CoA + Nicotinamide adenine dinucleotide  (cytoplasm)
   Rhea 31170, 31167; KEGG R04739; MetaNetX MNXR100547

5. 3-hydroxyacyl-CoA dehydrogenase (3-oxohexanoyl-CoA) (HACD2), EC 1.1.1.211, 1.1.1.35
   3-Oxohexanoyl-CoA + H+ + Nicotinamide adenine dinucleotide - reduced → (S)-3-Hydroxyhexanoyl-CoA + Nicotinamide adenine dinucleotide  (cytoplasm)
   Rhea 31145, 31144; KEGG R04748; MetaNetX MNXR100543

6. 3-hydroxyacyl-CoA dehydrogenase (3-oxohexanoyl-CoA) (HACD2i), EC 1.1.1.211, 1.1.1.35
   (S)-3-Hydroxyhexanoyl-CoA + Nicotinamide adenine dinucleotide → 3-Oxohexanoyl-CoA + H+ + Nicotinamide adenine dinucleotide - reduced  (cytoplasm)
   Rhea 31145, 31144; KEGG R04748; MetaNetX MNXR100543

7. 3-hydroxyacyl-CoA dehydrogenase (3-oxooctanoyl-CoA) (HACD3), EC 1.1.1.211, 1.1.1.35
   3-Oxooctanoyl-CoA + H+ + Nicotinamide adenine dinucleotide - reduced → (S)-3-Hydroxyoctanoyl-CoA + Nicotinamide adenine dinucleotide  (cytoplasm)
   Rhea 31197, 31196; KEGG R04745; MetaNetX MNXR100544

8. 3-hydroxyacyl-CoA dehydrogenase (3-oxooctanoyl-CoA) (HACD3i), EC 1.1.1.211, 1.1.1.35
   (S)-3-Hydroxyoctanoyl-CoA + Nicotinamide adenine dinucleotide → 3-Oxooctanoyl-CoA + H+ + Nicotinamide adenine dinucleotide - reduced  (cytoplasm)
   Rhea 31197, 31196; KEGG R04745; MetaNetX MNXR100544